# Carbon metabolism - Peptostreptococcus equinus
KEGG pathway peb01200
Organism: Peptostreptococcus equinus (Prokaryotes > Bacteria > Clostridia > Peptostreptococcus)
Derived from the reference map by orthology, which does not show that the pathway is active here.
Class: Pathway map

Carbon metabolism is the most basic aspect of life. This map presents an overall view of central carbon metabolism, where the number of carbons is shown for each compound denoted by a circle, excluding a cofactor (CoA, CoM, THF, or THMPT) that is replaced by an asterisk. The map contains carbon utilization pathways of glycolysis (map00010), pentose phosphate pathway (map00030), and citrate cycle (map00020), and six known carbon fixation pathways (map00710 and map00720) as well as some pathways of methane metabolism (map00680). The six carbon fixation pathways are: (1) reductive pentose phosphate cycle (Calvin cycle) in plants and cyanobacteria that perform oxygenic photosynthesis, (2) reductive citrate cycle in photosynthetic green sulfur bacteria and some chemolithoautotrophs, (3) 3-hydroxypropionate bi-cycle in photosynthetic green nonsulfur bacteria, two variants of 4-hydroxybutyrate pathways in Crenarchaeota called (4) hydroxypropionate-hydroxybutyrate cycle and (5) dicarboxylate-hydroxybutyrate cycle, and (6) reductive acetyl-CoA pathway in methanogenic bacteria.

Glycolysis, core module involving three-carbon compounds (module M00002, complete in this genome)
1. Glycerone phosphate <=> D-Glyceraldehyde 3-phosphate. D-Glyceraldehyde 3-phosphate <=> Glycerone phosphate (R01015, EC 5.3.1.1). Catalysed by triosephosphate isomerase (TIM): tpiA (O0R46_07555).
2. D-Glyceraldehyde 3-phosphate <=> 3-Phospho-D-glyceroyl phosphate. D-Glyceraldehyde 3-phosphate + Orthophosphate + NAD+ <=> 3-Phospho-D-glyceroyl phosphate + NADH + H+ (R01061, EC 1.2.1.12, 1.2.1.59). Catalysed by glyceraldehyde 3-phosphate dehydrogenase (phosphorylating): gap (O0R46_07565); glyceraldehyde-3-phosphate dehydrogenase (NAD(P)+) (phosphorylating): gap (O0R46_05040). Alternatively: D-Glyceraldehyde 3-phosphate + Orthophosphate + NADP+ <=> 3-Phospho-D-glyceroyl phosphate + NADPH + H+ (R01063, EC 1.2.1.59). Catalysed by glyceraldehyde-3-phosphate dehydrogenase (NAD(P)+) (phosphorylating): gap.
3. 3-Phospho-D-glyceroyl phosphate <=> 3-Phospho-D-glycerate. ATP + 3-Phospho-D-glycerate <=> ADP + 3-Phospho-D-glyceroyl phosphate (R01512, EC 2.7.2.3). Catalysed by phosphoglycerate kinase: O0R46_07560.
4. 3-Phospho-D-glycerate <=> 2-Phospho-D-glycerate. 2-Phospho-D-glycerate <=> 3-Phospho-D-glycerate (R01518, EC 5.4.2.12). Catalysed by 2,3-bisphosphoglycerate-independent phosphoglycerate mutase: gpmI (O0R46_07550).
5. 2-Phospho-D-glycerate <=> Phosphoenolpyruvate. 2-Phospho-D-glycerate <=> Phosphoenolpyruvate + H2O (R00658, EC 4.2.1.11). Catalysed by enolase 1/2/3: eno (O0R46_07545).
6. Phosphoenolpyruvate => Pyruvate. ATP + Pyruvate <=> ADP + Phosphoenolpyruvate (R00200, EC 2.7.1.40). Catalysed by pyruvate kinase: pyk (O0R46_02585).

Pentose phosphate pathway, non-oxidative phase, fructose-6P => ribose-5P (module M00007, complete in this genome)
1. D-Fructose 6-phosphate + D-Glyceraldehyde 3-phosphate <=> D-Erythrose 4-phosphate + D-Xylulose 5-phosphate (R01067, EC 2.2.1.1). Catalysed by transketolase: O0R46_01145, O0R46_01150, tkt (O0R46_08945).
2. D-Erythrose 4-phosphate + D-Fructose 6-phosphate <=> Sedoheptulose 7-phosphate + D-Glyceraldehyde 3-phosphate. Sedoheptulose 7-phosphate + D-Glyceraldehyde 3-phosphate <=> D-Erythrose 4-phosphate + D-Fructose 6-phosphate (R08575, EC 2.2.1.2). Catalysed by transaldolase: fsa (O0R46_05290).
3. Sedoheptulose 7-phosphate + D-Glyceraldehyde 3-phosphate <=> D-Ribose 5-phosphate + D-Xylulose 5-phosphate (R01641, EC 2.2.1.1). Catalysed by transketolase: O0R46_01145, O0R46_01150, tkt.
4. D-Xylulose 5-phosphate <=> D-Ribulose 5-phosphate. D-Ribulose 5-phosphate <=> D-Xylulose 5-phosphate (R01529, EC 5.1.3.1). Catalysed by ribulose-phosphate 3-epimerase: rpe (O0R46_06335).
5. D-Ribulose 5-phosphate <=> D-Ribose 5-phosphate. D-Ribose 5-phosphate <=> D-Ribulose 5-phosphate (R01056, EC 5.3.1.6). Catalysed by ribose 5-phosphate isomerase B: rpiB (O0R46_01055).

Cysteine biosynthesis, serine => cysteine (module M00021, complete in this genome)
1. L-Serine => O-Acetyl-L-serine. L-Serine + Acetyl-CoA <=> O-Acetyl-L-serine + CoA (R00586, EC 2.3.1.30). Catalysed by serine O-acetyltransferase: cysE (O0R46_00600).
2. O-Acetyl-L-serine + Hydrogen sulfide => L-Cysteine. O-Acetyl-L-serine + Hydrogen sulfide <=> L-Cysteine + Acetate (R00897, EC 2.5.1.47). Catalysed by cysteine synthase: cysK (O0R46_00595).

Phosphate acetyltransferase-acetate kinase pathway, acetyl-CoA => acetate (module M00579, complete in this genome)
1. Acetyl-CoA <=> Acetyl phosphate. Acetyl-CoA + Orthophosphate <=> CoA + Acetyl phosphate (R00230, EC 2.3.1.8). Catalysed by phosphate acetyltransferase: pta (O0R46_03765).
2. Acetyl phosphate <=> Acetate. ATP + Acetate <=> ADP + Acetyl phosphate (R00315, EC 2.7.2.1). Catalysed by acetate kinase: O0R46_06275.

Reductive pentose phosphate cycle (Calvin cycle) (module M00165, partly present)
1. CO2 + D-Ribulose 1,5-bisphosphate => 3-Phospho-D-glycerate. Reaction R00024. No gene is listed for this step.
2. 3-Phospho-D-glycerate <=> 3-Phospho-D-glyceroyl phosphate. Reaction R01512 (O0R46_07560), as in step 3 of module M00002.
3. 3-Phospho-D-glyceroyl phosphate <=> D-Glyceraldehyde 3-phosphate. Reaction R01061 (gap), as in step 2 of module M00002. Alternatively: Reaction R01063 (gap), as in step 2 of module M00002.
4. D-Glyceraldehyde 3-phosphate <=> Glycerone phosphate. Reaction R01015 (tpiA), as in step 1 of module M00002.
5. D-Glyceraldehyde 3-phosphate + Glycerone phosphate <=> D-Fructose 1,6-bisphosphate. D-Fructose 1,6-bisphosphate <=> Glycerone phosphate + D-Glyceraldehyde 3-phosphate (R01068, EC 4.1.2.13). Catalysed by fructose-bisphosphate aldolase, class II: fba (O0R46_07595).
6. D-Fructose 1,6-bisphosphate => D-Fructose 6-phosphate. Reaction R00762. No gene is listed for this step.
7. D-Fructose 6-phosphate + D-Glyceraldehyde 3-phosphate <=> D-Erythrose 4-phosphate + D-Xylulose 5-phosphate. Reaction R01067 (O0R46_01145, O0R46_01150, tkt), as in step 1 of module M00007.
8. D-Erythrose 4-phosphate + Glycerone phosphate => Sedoheptulose 1,7-bisphosphate. Sedoheptulose 1,7-bisphosphate <=> Glycerone phosphate + D-Erythrose 4-phosphate (R01829, EC 4.1.2.13). Catalysed by fructose-bisphosphate aldolase, class II: fba.
9. From the product of step 7: D-Erythrose 4-phosphate + D-Fructose 6-phosphate <=> Sedoheptulose 7-phosphate + D-Glyceraldehyde 3-phosphate. Reaction R08575 (fsa), as in step 2 of module M00007.
10. From the product of step 8: Sedoheptulose 1,7-bisphosphate => Sedoheptulose 7-phosphate. Reaction R01845. No gene is listed for this step.
11. Sedoheptulose 7-phosphate + D-Glyceraldehyde 3-phosphate <=> D-Ribose 5-phosphate + D-Xylulose 5-phosphate. Reaction R01641 (O0R46_01145, O0R46_01150, tkt), as in step 3 of module M00007.
12. D-Ribose 5-phosphate <=> D-Ribulose 5-phosphate. Reaction R01056 (rpiB), as in step 5 of module M00007.
13. From the product of step 11: D-Xylulose 5-phosphate <=> D-Ribulose 5-phosphate. Reaction R01529 (rpe), as in step 4 of module M00007.
14. D-Ribulose 5-phosphate => D-Ribulose 1,5-bisphosphate. Reaction R01523. No gene is listed for this step.

Glycolysis (Embden-Meyerhof pathway), glucose => pyruvate (module M00001, partly present)
1. alpha-D-Glucose => alpha-D-Glucose 6-phosphate. Reaction R01786 or R02189 or R09085. No gene is listed for this step.
2. alpha-D-Glucose 6-phosphate <=> D-Fructose 6-phosphate (R13199, EC 5.3.1.9). Catalysed by glucose-6-phosphate isomerase: O0R46_02355.
3. D-Fructose 6-phosphate => D-Fructose 1,6-bisphosphate. ATP + D-Fructose 6-phosphate <=> ADP + D-Fructose 1,6-bisphosphate (R00756, EC 2.7.1.11). Catalysed by 6-phosphofructokinase 1: pfkA (O0R46_02580).
4. D-Fructose 1,6-bisphosphate <=> Glycerone phosphate + D-Glyceraldehyde 3-phosphate. Reaction R01068 (fba), as in step 5 of module M00165.
5. Glycerone phosphate <=> D-Glyceraldehyde 3-phosphate. Reaction R01015 (tpiA), as in step 1 of module M00002.
6. D-Glyceraldehyde 3-phosphate <=> 3-Phospho-D-glyceroyl phosphate. Reaction R01061 (gap), as in step 2 of module M00002. Alternatively: Reaction R01063 (gap), as in step 2 of module M00002.
7. 3-Phospho-D-glyceroyl phosphate <=> 3-Phospho-D-glycerate. Reaction R01512 (O0R46_07560), as in step 3 of module M00002.
8. 3-Phospho-D-glycerate <=> 2-Phospho-D-glycerate. Reaction R01518 (gpmI), as in step 4 of module M00002.
9. 2-Phospho-D-glycerate <=> Phosphoenolpyruvate. Reaction R00658 (eno), as in step 5 of module M00002.
10. Phosphoenolpyruvate => Pyruvate. Reaction R00200 (pyk), as in step 6 of module M00002.

Serine biosynthesis, glycerate-3P => serine (module M00020, partly present)
1. 3-Phospho-D-glycerate => 3-Phosphonooxypyruvate. 3-Phospho-D-glycerate + NAD+ <=> 3-Phosphonooxypyruvate + NADH + H+ (R01513, EC 1.1.1.95). Catalysed by D-3-phosphoglycerate dehydrogenase / 2-oxoglutarate reductase: O0R46_09375.
2. 3-Phosphonooxypyruvate => O-Phospho-L-serine. Reaction R04173. No gene is listed for this step.
3. O-Phospho-L-serine => L-Serine. O-Phospho-L-serine + H2O <=> L-Serine + Orthophosphate (R00582, EC 3.1.3.3). Catalysed by phosphoserine phosphatase: O0R46_04475.

Further reactions
- Acetyl-CoA => Malonyl-CoA. ATP + Acetyl-CoA + HCO3- <=> ADP + Orthophosphate + Malonyl-CoA (R00742, EC 6.4.1.2). Catalysed by acetyl-CoA carboxylase, biotin carboxylase subunit: O0R46_06705; acetyl-CoA carboxylase carboxyl transferase subunit alpha: O0R46_06695; acetyl-CoA carboxylase carboxyl transferase subunit beta: accD (O0R46_06700).
- Fumarate <=> (S)-Malate. (S)-Malate <=> Fumarate + H2O (R01082, EC 4.2.1.2). Catalysed by fumarate hydratase subunit alpha: O0R46_03460; fumarate hydratase subunit beta: O0R46_03465.
- Acetyl-CoA <=> Pyruvate. 2 Reduced ferredoxin + Acetyl-CoA + CO2 + 2 H+ <=> 2 Oxidized ferredoxin + Pyruvate + CoA (R01196, EC 1.2.7.1, 1.2.7.11). Catalysed by 2-oxoglutarate/2-oxoacid ferredoxin oxidoreductase subunit alpha: O0R46_08820; 2-oxoglutarate/2-oxoacid ferredoxin oxidoreductase subunit beta: O0R46_08815; pyruvate-ferredoxin/flavodoxin oxidoreductase: nifJ (O0R46_03845).
- Acetyl-CoA <=> Pyruvate. Pyruvate + CoA + Oxidized flavodoxin <=> Acetyl-CoA + CO2 + Reduced flavodoxin (R10866, EC 1.2.8.1). Catalysed by pyruvate-ferredoxin/flavodoxin oxidoreductase: nifJ.
- Pyruvate => Phosphoenolpyruvate. ATP + Pyruvate + Orthophosphate <=> AMP + Phosphoenolpyruvate + Diphosphate (R00206, EC 2.7.9.1). Catalysed by pyruvate, orthophosphate dikinase: ppdK (O0R46_06050).
- Pyruvate => Oxaloacetate. ATP + Pyruvate + HCO3- <=> ADP + Orthophosphate + Oxaloacetate (R00344, EC 6.4.1.1). Catalysed by pyruvate carboxylase: O0R46_00475.
- Succinyl-CoA <=> 2-Oxoglutarate. 2 Reduced ferredoxin + Succinyl-CoA + CO2 + 2 H+ <=> 2 Oxidized ferredoxin + 2-Oxoglutarate + CoA (R01197, EC 1.2.7.11, 1.2.7.3). Catalysed by 2-oxoglutarate/2-oxoacid ferredoxin oxidoreductase subunit alpha: O0R46_08820; 2-oxoglutarate/2-oxoacid ferredoxin oxidoreductase subunit beta: O0R46_08815; 2-oxoglutarate ferredoxin oxidoreductase subunit delta: O0R46_08825; 2-oxoglutarate ferredoxin oxidoreductase subunit gamma: O0R46_08810.
- Glycine => L-Serine. 5,10-Methylenetetrahydrofolate + Glycine + H2O <=> Tetrahydrofolate + L-Serine (R00945, EC 2.1.2.1). Catalysed by glycine hydroxymethyltransferase: O0R46_09070.
- (S)-Malate <=> Pyruvate. (S)-Malate + NAD+ <=> Pyruvate + CO2 + NADH + H+ (R00214, EC 1.1.1.38). Catalysed by malate dehydrogenase (oxaloacetate-decarboxylating): O0R46_03470.
- Formate + Tetrahydrofolate => 10-Formyltetrahydrofolate. Tetrahydrofolate + Formate + ATP <=> ADP + Orthophosphate + 10-Formyltetrahydrofolate (R00943, EC 6.3.4.3). Catalysed by formate--tetrahydrofolate ligase: O0R46_01715.
- 10-Formyltetrahydrofolate => 5,10-Methenyltetrahydrofolate. 5,10-Methenyltetrahydrofolate + H2O <=> 10-Formyltetrahydrofolate + H+ (R01655, EC 3.5.4.9). Catalysed by methylenetetrahydrofolate dehydrogenase (NADP+) / methenyltetrahydrofolate cyclohydrolase: O0R46_01725; methenyltetrahydrofolate cyclohydrolase: O0R46_01720.
- 5,10-Methenyltetrahydrofolate => 5,10-Methylenetetrahydrofolate. 5,10-Methylenetetrahydrofolate + NADP+ <=> 5,10-Methenyltetrahydrofolate + NADPH (R01220, EC 1.5.1.5). Catalysed by methylenetetrahydrofolate dehydrogenase (NADP+) / methenyltetrahydrofolate cyclohydrolase: O0R46_01725.
- Isocitrate <=> 2-Oxoglutarate. Isocitrate + NAD+ <=> 2-Oxoglutarate + CO2 + NADH + H+ (R00709, EC 1.1.1.41). Catalysed by isocitrate dehydrogenase (NAD+): O0R46_03255.
- D-Ribose 5-phosphate <=> 5-Phospho-alpha-D-ribose 1-diphosphate. ATP + D-Ribose 5-phosphate <=> AMP + 5-Phospho-alpha-D-ribose 1-diphosphate (R01049, EC 2.7.6.1). Catalysed by ribose-phosphate pyrophosphokinase: O0R46_00925.
- alpha-D-Glucose 6-phosphate <=> beta-D-Fructose 6-phosphate (R02740, EC 5.3.1.9). Catalysed by glucose-6-phosphate isomerase: O0R46_02355.
- L-Serine => Ammonia + Pyruvate. L-Serine <=> Pyruvate + Ammonia (R00220, EC 4.3.1.17, 4.3.1.19). Catalysed by L-serine dehydratase: O0R46_07180; threonine dehydratase: ilvA (O0R46_06760).

Modules complete in this genome
- Cysteine biosynthesis, serine => cysteine (M00021)
- Glycolysis, core module involving three-carbon compounds (M00002)
- PRPP biosynthesis, ribose-5P => PRPP (M00005)
- Pentose phosphate pathway, non-oxidative phase, fructose-6P => ribose-5P (M00007)
- Phosphate acetyltransferase-acetate kinase pathway, acetyl-CoA => acetate (M00579)
- Pyruvate oxidation, pyruvate => acetyl-CoA (M00307)
